One subsystem of The Consensus Genome-Scale Metabolic Model of Yeast (hongzhonglu/digital_cell_course), a genome-scale metabolic model of Saccharomyces cerevisiae S288C: 5 reactions and 2 genes.

- D-glucose 1-phosphate + H+ + UTP ⇌ diphosphate + UDP-D-glucose in the cytoplasm. UTP-glucose-1-phosphate uridylyltransferase (EC 2.7.7.9), encoded by YHL012W or UGP1. PMID 7588797. MetaNetX ID curated (PR #220)
- ATP + D-tagatose → ADP + H+ + D-tagatofuranose 6-phosphate in the cytoplasm. ATP:D-tagatose 6-phosphotransferase (EC 2.7.1.101), no gene assigned. added after the Biolog update (PR #149); seed:rxn02094;D-tagatose_C Source
- D-tagatofuranose 6-phosphate ⇌ D-fructose 6-phosphate in the cytoplasm. D-tagatose 6-phosphate 4-epimerase, no gene assigned. added after the Biolog update (PR #149); D-tagatose_C Source
- H2O + stachyose → D-galactose + raffinose in the cytoplasm. a-galactosidase (stachyose) (EC 3.2.1.22), no gene assigned. metabolites observed in metabolomics data (PR #156)
- sucrose + stachyose → 2 raffinose in the cytoplasm. stachyose synthase (EC 2.4.1.-), no gene assigned. metabolites observed in metabolomics data (PR #156)

Subsystem: Galactose metabolism